One subsystem of AGORA2 Streptococcus sanguinis SK160, a genome-scale metabolic model of Streptococcus sanguinis SK160, version 2.01: 33 reactions and 30 genes.

reaction | equation | compartment | EC | gene rule | PMID
alcophosphamide:NAD+ oxidoreductase | Aldophosphamide + H+ + NADH ⇌ Alcophosphamide + NAD+ | cytosol | - | HMPREF9384_RS06075 or HMPREF9384_RS08725 or WP_002898647.1 or HMPREF9384_RS04260 or WP_002896393.1 or HMPREF9384_RS08055 | -
2-carboxybenzaldehyde dehydrogenase | H2O + NAD+ + o-Formylbenzoic acid ⇌ 2 H+ + NADH + Phthalate | cytosol | - | HMPREF9384_RS02990 or DQM63_RS05785 [WP_002902935.1] | -
2-Hydroxy-6-oxo-6-(2-carboxyphenyl)-hexa-2,4-dienoate hydrolase | 2-Hydroxy-6-oxo-6-(2-carboxyphenyl)-hexa-2,4-dienoate + H2O ⇌ H+ + 2-Oxopent-4-enoate + Phthalate | cytosol | - | HMPREF9384_RS06285 | -
2-Hydroxy-6-oxo-(2-aminophenyl)-hexa-2,4-dienoate benzoylhydrolase | 2-Hydroxy-6-oxo-(2-aminophenyl)-hexa-2,4-dienoate + H2O ⇌ anthranilate + H+ + 2-Oxopent-4-enoate | cytosol | - | HMPREF9384_RS06285 | -
2-Hydroxy-6-oxo-octa-2,4-dienoate acylhydrolase | 2-Hydroxy-6-oxo-octa-2,4-dienoate + H2O ⇌ H+ + 2-Oxopent-4-enoate + Propionate | cytosol | - | HMPREF9384_RS06285 | -
cis-3-Chloro-2-propene-1-ol:NAD+ oxidoreductase | cis-3-Chloro-2-propene-1-ol + NAD+ ⇌ cis-3-Chloroallyl aldehyde + H+ + NADH | cytosol | - | HMPREF9384_RS08055 or WP_002896393.1 or HMPREF9384_RS04260 or HMPREF9384_RS06075 or HMPREF9384_RS08725 or WP_002898647.1 | -
Cyromazine hydrolase | Cyclopropylmelamine + H2O + H+ ⇌ N-Cyclopropylammeline + Ammonium | cytosol | - | DQM63_RS07255 [WP_002895042.1] or HMPREF9384_RS01670 | -
N-Cyclopropylammeline Hydrolase | N-Cyclopropylammeline + H2O + H+ ⇌ N-Cyclopropylammelide + Ammonium | cytosol | - | DQM63_RS07255 [WP_002895042.1] or HMPREF9384_RS01670 | -
N-Cyclopropylammelide Hydrolase | N-Cyclopropylammelide + H2O + H+ ⇌ Cyanuric acid + Cyclopropylamine | cytosol | - | HMPREF9384_RS01670 or DQM63_RS07255 [WP_002895042.1] | -
Dichloromethane chloride-lyase (chloride-hydrolysing) | Dichloromethane + H2O ⇌ 2 Hydrochloric Acid + formaldehyde | cytosol | - | HMPREF9384_RS02910 or WP_032913393.1 | -
formaldehyde:NAD+ oxidoreductase (mycothiol-formylating) | formaldehyde + Mycothiol + NAD+ ⇌ H+ + NADH + S-Formylmycothiol | cytosol | - | HMPREF9384_RS02990 or DQM63_RS05785 [WP_002902935.1] | -
5,6-dihydro-5-fluorouracil amidohydrolase | 5,6-Dihydro-5-fluorouracil + H2O ⇌ alpha-Fluoro-beta-ureidopropionic acid + H+ | cytosol | - | HMPREF9384_RS09020 or HMPREF9384_RS02270 or HMPREF9384_RS01745 or HMPREF9384_RS09015 or HMPREF9384_RS02260 | -
5-deoxy-5-fluorocytidine aminohydrolase | 5-Deoxy-5-fluorocytidine + H2O + H+ ⇌ 5-Deoxy-5-fluorouridine + Ammonium | cytosol | - | HMPREF9384_RS05430 | -
5-fluorouridine monophosphate:diphosphate phospho-alpha-D-ribosyl-transferase | 5-Fluorouracil + H+ + 5-Phospho-alpha-D-ribose 1-diphosphate ⇌ 5-Fluorouridine monophosphate + Diphosphate | cytosol | - | HMPREF9384_RS08230 or WP_032913337.1 | -
Trichloroethanol:NAD+ Oxidoreductase | Chloral Hydrate + H+ + NADH → Trichloroethanol + H2O + NAD+ | cytosol | 1.1.1.1 | HMPREF9384_RS04260 or WP_002896393.1 or HMPREF9384_RS08055 or HMPREF9384_RS08725 or HMPREF9384_RS06075 or WP_002898647.1 | -
4-Hydroxymethylsalicylaldehyde: NAD+ Oxidoreductase | 2-Hydroxy-4-hydroxymethyl-benzaldehyde + H2O + NAD+ ⇌ 4-Hydroxymethylsalicylate + 2 H+ + NADH | cytosol | - | DQM63_RS05785 [WP_002902935.1] or HMPREF9384_RS02990 | -
1-Hydroxy-2-naphthaldehyde: NAD+ Oxidoreductase | 1-Hydroxy-2-naphthaldehyde + H2O + NAD+ ⇌ 1-Hydroxy-2-naphthoate + 2 H+ + NADH | cytosol | - | HMPREF9384_RS02990 or DQM63_RS05785 [WP_002902935.1] | -
4-hydroxy-5-phenyltetrahydro-1,3-oxazin-2-one:NAD+ oxidoreductase | 4-Hydroxy-5-phenyltetrahydro-1,3-oxazin-2-one + NAD+ ⇌ 5-Phenyl-1,3-oxazinane-2,4-dione + H+ + NADH | cytosol | - | HMPREF9384_RS08055 or HMPREF9384_RS04260 or WP_002896393.1 or HMPREF9384_RS06075 or HMPREF9384_RS08725 or WP_002898647.1 | -
4-Isopropenyl-2-oxy-cyclohexanecarboxyl-CoA Hydrolase | 4-Isopropenyl-2-ketocyclohexane-1-carboxyl-CoA + H2O ⇌ 3-Isopropenylpimelyl-CoA + H+ | cytosol | - | HMPREF9384_RS06285 | -
ATP:kanamycin 3-O-phosphotransferase | ATP + Kanamycin A ⇌ ADP + Kanamycin 3-phosphate | cytosol | - | HMPREF9384_RS00090 | -
ATP:5-methyldeoxycytidine-5-phosphate phosphotransferase | ATP + Deoxy-5-methylcytidylate ⇌ 5-Methyldeoxycytidine diphosphate + ADP | cytosol | - | pyrH [WP_002894857.1] | -
3-Methylsalicylaldehyde: NAD+ Oxidoreductase | H2O + 2-Hydroxy-3-methylbenzaldehyde + NAD+ ⇌ 3-Methylsalicylate + 2 H+ + NADH | cytosol | - | DQM63_RS05785 [WP_002902935.1] or HMPREF9384_RS02990 | -
1-Naphthaldehyde: NAD+ Oxidoreductase | 1-Naphthaldehyde + H2O + NAD+ ⇌ alpha-Naphthoic acid + 2 H+ + NADH | cytosol | - | HMPREF9384_RS02990 or DQM63_RS05785 [WP_002902935.1] | -
2-Naphthaldehyde: NAD+ Oxidoreductase | 2-Naphthaldehyde + H2O + NAD+ ⇌ beta-Naphthoic acid + 2 H+ + NADH | cytosol | - | HMPREF9384_RS02990 or DQM63_RS05785 [WP_002902935.1] | -
6-oxocyclohex-1-ene-1-carbonyl-CoA hydrolase (decyclizing) | 6-Ketoxycyclohex-1-ene-1-carboxyl-CoA + 2 H2O ⇌ 3-Hydroxypimelyl-CoA + H+ | cytosol | - | HMPREF9384_RS06285 | -
6-Oxo-2-hydroxy-7-(4-chlorophenyl)-3,8,8-trichloroocta-2E,4E,7E-trienoate hydrolase | 6-Oxo-2-hydroxy-7-(4-chlorophenyl)-3,8,8-trichloroocta-2E,4E,7E- trienoate + H2O ⇌ 2-(4-Chlorophenyl)-3,3-dichloropropenoate + H+ + 2-Hydroxy-3-chloropenta-2,4-dienoate | cytosol | - | HMPREF9384_RS06285 | -
Penicillin hydrolase | H2O + Penicillin ⇌ H+ + Penicilloic acid | cytosol | - | HMPREF9384_RS09015 or HMPREF9384_RS02260 or HMPREF9384_RS02270 or HMPREF9384_RS09020 or HMPREF9384_RS01745 | -
Penicillin G Hydrolase | H2O + Penicillin G → Benzylpenicilloic acid + H+ | cytosol | - | HMPREF9384_RS02260 or HMPREF9384_RS09015 or HMPREF9384_RS01745 or HMPREF9384_RS09020 or HMPREF9384_RS02270 | -
2-phenyl-1,3-propanediol monocarbamate:NAD+ oxidoreductase | 2-Phenyl-1,3-propanediol monocarbamate + NAD+ ⇌ 3-Carbamoyl-2-phenylpropionaldehyde + H+ + NADH | cytosol | - | HMPREF9384_RS06075 or HMPREF9384_RS08725 or WP_002898647.1 or HMPREF9384_RS04260 or WP_002896393.1 or HMPREF9384_RS08055 | -
Styrene-oxide isomerase | Styrene oxide ⇌ phenylacetaldehyde | cytosol | - | WP_002910554.1 or WP_002911806.1 | -
trans-3-Chloro-2-propene-1-ol:NAD+ oxidoreductase | NAD+ + trans-3-Chloro-2-propene-1-ol ⇌ H+ + NADH + trans-3-Chloroallyl aldehyde | cytosol | - | HMPREF9384_RS08055 or HMPREF9384_RS04260 or WP_002896393.1 or WP_002898647.1 or HMPREF9384_RS08725 or HMPREF9384_RS06075 | -
6-thioinosine 5-monophosphate:NAD+ oxidoreductase | 6-Thioinosine 5-monophosphate + H2O + NAD+ ⇌ 6-Thioxanthine 5-monophosphate + H+ + NADH | cytosol | - | guaB [WP_002910933.1] | -
ATP:viomycin O-phosphotransferase | ATP + Viomycin ⇌ ADP + H+ + O-Phosphoviomycin | cytosol | - | HMPREF9384_RS01100 or WP_002912058.1 or DQM63_RS01570 [WP_000301974.1] or WP_002912818.1 | -

Genes: HMPREF9384_RS06075, HMPREF9384_RS08725, WP_002898647.1, HMPREF9384_RS04260, WP_002896393.1, HMPREF9384_RS08055, HMPREF9384_RS02990, DQM63_RS05785, DQM63_RS07255, HMPREF9384_RS01670, HMPREF9384_RS02910, WP_032913393.1, HMPREF9384_RS09020, HMPREF9384_RS02270, HMPREF9384_RS01745, HMPREF9384_RS09015, HMPREF9384_RS02260, HMPREF9384_RS05430, HMPREF9384_RS08230, WP_032913337.1, HMPREF9384_RS06285, HMPREF9384_RS00090, pyrH, WP_002910554.1, WP_002911806.1, guaB, HMPREF9384_RS01100, WP_002912058.1, DQM63_RS01570, WP_002912818.1

Subsystem: Xenobiotics metabolism